One subsystem of iCTH728 (maranasgroup/iCTH669), a genome-scale metabolic model of an organism or community that the file does not name: 13 reactions and 29 genes.
The model file names no subsystems; reactions are grouped by the subsystem or pathway that their identifiers have in BiGG, VMH, KEGG or MetaCyc, so a group may be only a fragment of its pathway.

1. CO2 transporter via diffusion
   CO2_e [extracellular space] <=> CO2_c [cytosol]

2. Isobutyl alcohol transport extracellular
   Isobutyl alcohol c [cytosol] <=> Isobutyl alcohol e [extracellular space]

3. Xylitol transport via passive diffusion
   Xylitol_e [extracellular space] <=> Xylitol_c [cytosol]

4. Ethanol transport via diffusion
   Ethanol_c [cytosol] <=> Ethanol_e [extracellular space]

5. Phosphate/sodium symport
   2 Na plus e [extracellular space] + Phosphate_e [extracellular space] => 2 Na plus c [cytosol] + Phosphate_c [cytosol]
   Genes: GenBank_Na/Pi__cotransporter_II__related_protein

6. ATPase, EC 3.6.1.3, 3.6.1.5, 3.6.1.8, 3.6.1.15
   ATP_c [cytosol] + H2O_c [cytosol] + H plus c [cytosol] => ADP_c [cytosol] + 2 H plus e [extracellular space] + Phosphate_c [cytosol]
   Genes: CLO1313_RS01005_CDS_1 or (CLO1313_RS14915_CDS_1 and CLO1313_RS14920_CDS_1 and CLO1313_RS14925_CDS_1 and CLO1313_RS14930_CDS_1 and CLO1313_RS14935_CDS_1 and CLO1313_RS14940_CDS_1 and CLO1313_RS14945_CDS_1 and CLO1313_RS14950_CDS_1) or (CLO1313_RS00975_CDS_1 and CLO1313_RS00980_CDS_1 and CLO1313_RS00985_CDS_1 and CLO1313_RS00990_CDS_1 and CLO1313_RS00995_CDS_1 and CLO1313_RS01000_CDS_1) or CLO1313_RS01005_CDS_1 or CLO1313_RS01010_CDS_1 or CLO1313_RS10355_CDS_1 or CLO1313_RS14910_CDS_1 or CLO1313_RS14915_CDS_1 or CLO1313_RS14920_CDS_1 or CLO1313_RS14925_CDS_1 or CLO1313_RS05885_CDS_1 or CLO1313_RS06805_CDS_1 or CLO1313_RS05475_CDS_1 or CLO1313_RS14990_CDS_1 or CLO1313_RS09995_CDS_1

7. L proline reversible transport via proton symport
   H plus e [extracellular space] + L Proline e [extracellular space] <=> H plus c [cytosol] + L Proline c [cytosol]
   Genes: CLO1313_RS07445_CDS_1 and CLO1313_RS07450_CDS_1 and CLO1313_RS07455_CDS_1

8. Acetate reversible transport via proton symport
   Acetate_e [extracellular space] + H plus e [extracellular space] <=> Acetate_c [cytosol] + H plus c [cytosol]

9. D lactate transport via proton symport
   H plus e [extracellular space] + L Lactate e [extracellular space] <=> H plus c [cytosol] + L Lactate c [cytosol]

10. Pyruvate transport in via proton symport
   H plus e [extracellular space] + Pyruvate_e [extracellular space] <=> H plus c [cytosol] + Pyruvate_c [cytosol]

11. Succinate transport via proton symport
   H plus e [extracellular space] + Succinate_e [extracellular space] <=> H plus c [cytosol] + Succinate_c [cytosol]

12. Citrate reversible transport via proton symport
   Citrate_c [cytosol] + H plus c [cytosol] <=> Citrate_c [extracellular space] + H plus e [extracellular space]
   Genes: CLO1313_RS03530_CDS_1

13. Potassium transport via proton antiport
   H plus e [extracellular space] + K plus c [cytosol] => H plus c [cytosol] + K plus e [extracellular space]
   Genes: CLO1313_RS01770_CDS_1

Subsystem: Transport, extracellular